Reactions with no subsystem in Helicobacter pylori Hp P 25c
Subsystem of AGORA2 Helicobacter pylori Hp P 25c, a genome-scale metabolic model of Helicobacter pylori Hp P 25c, version 2.01. It holds 1 reaction.

reaction | equation | compartment | EC | gene rule | PMID
bio1 | 0.0030965 10-Formyltetrahydrofolate + 0.0030965 2-Demethylmenaquinone 8 + 0.0030965 5-Methyltetrahydrofolate + 0.0030965 acyl carrier protein + 0.025011 Peptidoglycan polymer (n subunits) + 0.0030965 Adenosylcobalamin + 0.42793 L-alanine + 0.0030965 S-Adenosyl-L-methionine + 0.2467 L-arginine + 0.20083 L-asparagine + 0.20083 L-aspartate + 40.1102 ATP + 0.0030965 calcium(2+) + 0.0030965 Chloride + 0.010648 cardiolipin (tetraoctadecanoyl, n-C18:0) + 0.010648 cardiolipin (14-methyl-hexadecanoyl, anteiso-C17) + 0.010648 cardiolipin (15-methyl-hexadecanoyl, iso-C17) + 0.0030965 Coenzyme A + 0.0030965 Co2+ + 0.025011 core oligosaccharide lipid A + 0.084104 CTP + 0.0030965 Cu2+ + 0.076147 L-cysteine + 0.019483 dATP + 0.012562 dCTP + 0.012562 dGTP + DNA replication + 0.02504 dTDP-L-rhamnose + 0.019483 dTTP + 0.0030965 Flavin adenine dinucleotide oxidized + 0.0030965 Fe2+ + 0.0030965 Fe3+ + 0.21909 L-glutamine + 0.21909 L-glutamate + 0.50987 Glycine + 0.0030965 Reduced glutathione + 0.13541 GTP + 35.5403 Water + 0.079264 L-histidine + 0.2418 L-isoleucine + 0.0030965 potassium + 0.02504 KDO(2)-lipid IV(A) with laurate + 0.37539 L-leucine + 0.28544 L-lysine + 0.1278 L-methionine + 0.0030965 magnesium + 0.0030965 Mn2+ + 0.0030965 Menaquinone 8 + 0.0030965 Nicotinamide adenine dinucleotide + 0.0030965 Nicotinamide adenine dinucleotide phosphate + 0.010648 phosphatidylethanolamine (dioctadecanoyl, n-C18:0) + 0.010648 Phosphatidylethanolamine (14-methyl-hexadecanoyl, anteiso-C17) + 0.010648 Phosphatidylethanolamine (15-methyl-hexadecanoyl, iso-C17) + 0.010648 Phosphatidylglycerol (dioctadecanoyl, n-C18:0) + 0.010648 Phosphatidylglycerol (14-methyl-hexadecanoyl, anteiso-C17) + 0.010648 Phosphatidylglycerol (15-methyl-hexadecanoyl, iso-C17) + 0.15452 L-phenylalanine + 0.0030965 Protoheme + 0.18435 L-proline + Protein biosynthesis + 0.0030965 Putrescine + 0.0030965 Pyridoxal 5-phosphate + 0.0030965 Ubiquinone-8 + 0.0030965 Riboflavin + RNA transcription + 0.17946 L-serine + 0.0030965 Siroheme + 0.0030965 sulfate + 0.0030965 Spermidine + 0.0030965 5,6,7,8-Tetrahydrofolate + 0.0030965 Thiamine diphosphate + 0.21107 L-threonine + 0.047202 L-tryptophan + 0.12068 L-tyrosine + 0.025011 Undecaprenyl diphosphate + 0.090832 UTP + 0.35223 L-valine + 0.0030965 Zinc → 0.025011 Peptidoglycan polymer (n-1 subunits) + 40 ADP + 0.0030965 apoprotein + Produced biomass + 0.0030965 Cobinamide + 0.0030965 5,6-Dimethylbenzimidazole + 40 proton + 39.9969 hydrogenphosphate + 0.48461 Diphosphate | cytoplasm | - | - | -